Bacillus_anthracis_str._Ames_SEED_model (yw595/SEED): Reactions with no subsystem (part 3 of 4)
Organism: Bacillus anthracis str. Ames
726 reactions and 467 genes.

reaction | equation | compartment | EC | gene rule | PMID
rxn09450: fatty-acid--CoA ligase (hexadecenoate), peroxisomal | ATP + CoA + H+ + hexadecenoate -> PPi + AMP + Hexadecenoyl-CoA | cytosol | 6.2.1.3 | (peg.3183) or (peg.3379) or (peg.4397) or (peg.816) | -
rxn09448: fatty-acid--CoA ligase (octadecenoate) | ATP + CoA + H+ + octadecenoate -> PPi + AMP + Octadecenoyl-CoA | cytosol | 6.2.1.3 | (peg.3183) or (peg.3379) or (peg.4397) or (peg.816) | -
rxn05360: 4-methyl-3-oxo-hexanoyl-ACP:NADP+ oxidoreductase | NADPH + H+ + 4-methyl-3-oxo-hexanoyl-ACP <-> NADP + 4-methyl-3-hydroxy-hexanoyl-ACP | cytosol | 1.1.1.0 | (peg.3308) or (peg.3659) or (peg.3896) or (peg.4503) | -
rxn05361: 4-methyl-3-hydroxy-hexanoyl-ACP hydro-lyase | 4-methyl-3-hydroxy-hexanoyl-ACP <-> H2O + 4-methyl-trans-hex-2-enoyl-ACP | cytosol | 4.2.1.0 | peg.5095 | -
rxn05433: 4-methyl-trans-hex-2-enoyl-ACP:NAD+ oxidoreductase (A-specific) | NADH + H+ + 4-methyl-trans-hex-2-enoyl-ACP -> NAD + 4-methyl-hexanoyl-ACP | cytosol | 1.3.1.0 | peg.1132 | -
rxn05363: 4-methyl-hexanoyl-ACP:malonyl-[acyl-carrier-protein] C-acyltransferase (decarboxylating) | H+ + Malonyl-acyl-carrierprotein- + 4-methyl-hexanoyl-ACP -> CO2 + ACP + 6-methyl-3-oxo-octanoyl-ACP | cytosol | 2.3.1.0 | peg.1089 and peg.1090 | -
rxn05364: 6-methyl-3-oxo-octanoyl-ACP:NADP+ oxidoreductase | NADPH + H+ + 6-methyl-3-oxo-octanoyl-ACP <-> NADP + 6-methyl-3-hydroxy-octanoyl-ACP | cytosol | 1.1.1.0 | (peg.3308) or (peg.3659) or (peg.3896) or (peg.4503) | -
rxn05365: 6-methyl-3-hydroxy-octanoyl-ACP hydro-lyase | 6-methyl-3-hydroxy-octanoyl-ACP <-> H2O + 6-methyl-trans-oct-2-enoyl-ACP | cytosol | 4.2.1.0 | peg.5095 | -
rxn05434: 6-methyl-trans-oct-2-enoyl-ACP:NAD+ oxidoreductase (A-specific) | NADH + H+ + 6-methyl-trans-oct-2-enoyl-ACP -> NAD + 6-methyl-octanoyl-ACP | cytosol | 1.3.1.0 | peg.1132 | -
rxn05367: 6-methyl-octanoyl-ACP:malonyl-[acyl-carrier-protein] C-acyltransferase (decarboxylating) | H+ + Malonyl-acyl-carrierprotein- + 6-methyl-octanoyl-ACP -> CO2 + ACP + 8-methyl-3-oxo-decanoyl-ACP | cytosol | 2.3.1.0 | peg.1089 and peg.1090 | -
rxn05368: 8-methyl-3-oxo-decanoyl-ACP:NADP+ oxidoreductase | NADPH + H+ + 8-methyl-3-oxo-decanoyl-ACP <-> NADP + 8-methyl-3-hydroxy-decanoyl-ACP | cytosol | 1.1.1.0 | (peg.3308) or (peg.3659) or (peg.3896) or (peg.4503) | -
rxn05369: 8-methyl-3-hydroxy-decanoyl-ACP hydro-lyase | 8-methyl-3-hydroxy-decanoyl-ACP <-> H2O + 8-methyl-trans-dec-2-enoyl-ACP | cytosol | 4.2.1.0 | peg.5095 | -
rxn05435: 8-methyl-trans-dec-2-enoyl-ACP:NAD+ oxidoreductase (A-specific) | NADH + H+ + 8-methyl-trans-dec-2-enoyl-ACP -> NAD + 8-methyl-decanoyl-ACP | cytosol | 1.3.1.0 | peg.1132 | -
rxn05371: 8-methyl-decanoyl-ACP:malonyl-[acyl-carrier-protein] C-acyltransferase (decarboxylating) | H+ + Malonyl-acyl-carrierprotein- + 8-methyl-decanoyl-ACP -> CO2 + ACP + 10-methyl-3-oxo-dodecanoyl-ACP | cytosol | 2.3.1.0 | peg.1089 and peg.1090 | -
rxn05372: 10-methyl-3-oxo-dodecanoyl-ACP:NADP+ oxidoreductase | NADPH + H+ + 10-methyl-3-oxo-dodecanoyl-ACP <-> NADP + 10-methyl-3-hydroxy-dodecanoyl-ACP | cytosol | 1.1.1.0 | (peg.3308) or (peg.3659) or (peg.3896) or (peg.4503) | -
rxn05373: 10-methyl-3-hydroxy-dodecanoyl-ACP hydro-lyase | 10-methyl-3-hydroxy-dodecanoyl-ACP <-> H2O + 10-methyl-trans-dodec-2-enoyl-ACP | cytosol | 4.2.1.0 | peg.5095 | -
rxn05436: 10-methyl-trans-dodec-2-enoyl-ACP:NAD+ oxidoreductase (A-specific) | NADH + H+ + 10-methyl-trans-dodec-2-enoyl-ACP -> NAD + 10-methyl-dodecanoyl-ACP | cytosol | 1.3.1.0 | peg.1132 | -
rxn05375: 10-methyl-dodecanoyl-ACP:malonyl-[acyl-carrier-protein] C-acyltransferase (decarboxylating) | H+ + Malonyl-acyl-carrierprotein- + 10-methyl-dodecanoyl-ACP -> CO2 + ACP + 12-methyl-3-oxo-tetra-decanoyl-ACP | cytosol | 2.3.1.0 | peg.1089 and peg.1090 | -
rxn05376: 12-methyl-3-oxo-tetra-decanoyl-ACP:NADP+ oxidoreductase | NADPH + H+ + 12-methyl-3-oxo-tetra-decanoyl-ACP <-> NADP + 12-methyl-3-hydroxy-tetra-decanoyl-ACP | cytosol | 1.1.1.0 | (peg.3308) or (peg.3659) or (peg.3896) or (peg.4503) | -
rxn05377: 12-methyl-3-hydroxy-tetra-decanoyl-ACP hydro-lyase | 12-methyl-3-hydroxy-tetra-decanoyl-ACP <-> H2O + 12-methyl-trans-tetra-dec-2-enoyl-ACP | cytosol | 4.2.1.0 | peg.5095 | -
rxn05437: 12-methyl-trans-tetra-dec-2-enoyl-ACP:NAD+ oxidoreductase (A-specific) | NADH + H+ + 12-methyl-trans-tetra-dec-2-enoyl-ACP -> NAD + 12-methyl-tetra-decanoyl-ACP | cytosol | 1.3.1.0 | peg.1132 | -
rxn05379: 12-methyl-tetra-decanoyl-ACP:malonyl-[acyl-carrier-protein] C-acyltransferase (decarboxylating) | H+ + Malonyl-acyl-carrierprotein- + 12-methyl-tetra-decanoyl-ACP -> CO2 + ACP + 14-methyl-3-oxo-hexa-decanoyl-ACP | cytosol | 2.3.1.0 | peg.1089 and peg.1090 | -
rxn05380: 14-methyl-3-oxo-hexa-decanoyl-ACP:NADP+ oxidoreductase | NADPH + H+ + 14-methyl-3-oxo-hexa-decanoyl-ACP <-> NADP + 14-methyl-3-hydroxy-hexa-decanoyl-ACP | cytosol | 1.1.1.0 | (peg.3308) or (peg.3659) or (peg.3896) or (peg.4503) | -
rxn05381: 14-methyl-3-hydroxy-hexa-decanoyl-ACP hydro-lyase | 14-methyl-3-hydroxy-hexa-decanoyl-ACP <-> H2O + 14-methyl-trans-hexa-dec-2-enoyl-ACP | cytosol | 4.2.1.0 | peg.5095 | -
rxn05438: 14-methyl-trans-hexa-dec-2-enoyl-ACP:NAD+ oxidoreductase (A-specific) | NADH + H+ + 14-methyl-trans-hexa-dec-2-enoyl-ACP -> NAD + 14-methyl-hexa-decanoyl-ACP | cytosol | 1.3.1.0 | peg.1132 | -
rxn10211: palmitoyl-1-acylglycerol-3-phosphate O-acyltransferase | Palmitoyl-CoA + 1-hexadecanoyl-sn-glycerol 3-phosphate -> CoA + 1,2-dihexadecanoyl-sn-glycerol 3-phosphate | cytosol | 2.3.1.51 | (peg.201) or (peg.2059) | -
rxn08297: diacylglycerol kinase (n-C16:0) | ATP + 1,2-Diacyl-sn-glycerol dihexadecanoyl <-> ADP + 1,2-dihexadecanoyl-sn-glycerol 3-phosphate | cytosol | 2.7.1.107 | peg.4177 | -
rxn08309: CDP-diacylglycerol synthetase (n-C16:0) | CTP + 1,2-dihexadecanoyl-sn-glycerol 3-phosphate <-> PPi + CDP-1,2-dihexadecanoylglycerol | cytosol | 2.7.7.41 | peg.3631 | -
rxn09208: Phosphatidylserine syntase (n-C16:0) | L-Serine + CDP-1,2-dihexadecanoylglycerol -> CMP + H+ + phosphatidylserine dihexadecanoyl | cytosol | 2.7.8.8 | (peg.1319) or (peg.892) | -
rxn09200: Phosphatidylserine decarboxylase (n-C16:0) | 2 H+ + phosphatidylserine dihexadecanoyl <-> CO2 + phosphatidylethanolamine dihexadecanoyl | cytosol | 4.1.1.65 | peg.4215 | -
rxn08086: 1-hexadecanoyl-sn-glycerol 3-phosphate O-acyltransferase (n-C16:0) | Palmitoyl-ACP + 1-hexadecanoyl-sn-glycerol 3-phosphate -> ACP + 1,2-dihexadecanoyl-sn-glycerol 3-phosphate | cytosol | 2.3.1.51 | (peg.201) or (peg.2059) | -
rxn08084: 1-tetradecanoyl-sn-glycerol 3-phosphate O-acyltransferase (n-C14:0) | Myristoyl-ACP + 1-tetradecanoyl-sn-glycerol 3-phosphate -> ACP + 1,2-ditetradecanoyl-sn-glycerol 3-phosphate | cytosol | 2.3.1.51 | (peg.201) or (peg.2059) | -
rxn05385: 5-methyl-3-oxo-hexanoyl-ACP:NADP+ oxidoreductase | NADPH + H+ + 5-methyl-3-oxo-hexanoyl-ACP <-> NADP + 5-methyl-3-hydroxy-hexanoyl-ACP | cytosol | 1.1.1.0 | (peg.3308) or (peg.3659) or (peg.3896) or (peg.4503) | -
rxn05386: 5-methyl-3-hydroxy-hexanoyl-ACP hydro-lyase | 5-methyl-3-hydroxy-hexanoyl-ACP <-> H2O + 5-methyl-trans-hex-2-enoyl-ACP | cytosol | 4.2.1.0 | peg.5095 | -
rxn05439: 5-methyl-trans-hex-2-enoyl-ACP:NAD+ oxidoreductase (A-specific) | NADH + H+ + 5-methyl-trans-hex-2-enoyl-ACP -> NAD + 5-methyl-hexanoyl-ACP | cytosol | 1.3.1.0 | peg.1132 | -
rxn05388: 5-methyl-hexanoyl-ACP:malonyl-[acyl-carrier-protein] C-acyltransferase (decarboxylating) | H+ + Malonyl-acyl-carrierprotein- + 5-methyl-hexanoyl-ACP -> CO2 + ACP + 7-methyl-3-oxo-octanoyl-ACP | cytosol | 2.3.1.0 | peg.1089 and peg.1090 | -
rxn05389: 7-methyl-3-oxo-octanoyl-ACP:NADP+ oxidoreductase | NADPH + H+ + 7-methyl-3-oxo-octanoyl-ACP <-> NADP + 7-methyl-3-hydroxy-octanoyl-ACP | cytosol | 1.1.1.0 | (peg.3308) or (peg.3659) or (peg.3896) or (peg.4503) | -
rxn05390: 7-methyl-3-hydroxy-octanoyl-ACP hydro-lyase | 7-methyl-3-hydroxy-octanoyl-ACP <-> H2O + 7-methyl-trans-oct-2-enoyl-ACP | cytosol | 4.2.1.0 | peg.5095 | -
rxn05440: 7-methyl-trans-oct-2-enoyl-ACP:NAD+ oxidoreductase (A-specific) | NADH + H+ + 7-methyl-trans-oct-2-enoyl-ACP -> NAD + 7-methyl-octanoyl-ACP | cytosol | 1.3.1.0 | peg.1132 | -
rxn05392: 7-methyl-octanoyl-ACP:malonyl-[acyl-carrier-protein] C-acyltransferase (decarboxylating) | H+ + Malonyl-acyl-carrierprotein- + 7-methyl-octanoyl-ACP -> CO2 + ACP + 9-methyl-3-oxo-decanoyl-ACP | cytosol | 2.3.1.0 | peg.1089 and peg.1090 | -
rxn05393: 9-methyl-3-oxo-decanoyl-ACP:NADP+ oxidoreductase | NADPH + H+ + 9-methyl-3-oxo-decanoyl-ACP <-> NADP + 9-methyl-3-hydroxy-decanoyl-ACP | cytosol | 1.1.1.0 | (peg.3308) or (peg.3659) or (peg.3896) or (peg.4503) | -
rxn05394: 9-methyl-3-hydroxy-decanoyl-ACP hydro-lyase | 9-methyl-3-hydroxy-decanoyl-ACP <-> H2O + 9-methyl-trans-dec-2-enoyl-ACP | cytosol | 4.2.1.0 | peg.5095 | -
rxn05441: 9-methyl-trans-dec-2-enoyl-ACP:NAD+ oxidoreductase (A-specific) | NADH + H+ + 9-methyl-trans-dec-2-enoyl-ACP -> NAD + 9-methyl-decanoyl-ACP | cytosol | 1.3.1.0 | peg.1132 | -
rxn05396: 9-methyl-decanoyl-ACP:malonyl-[acyl-carrier-protein] C-acyltransferase (decarboxylating) | H+ + Malonyl-acyl-carrierprotein- + 9-methyl-decanoyl-ACP -> CO2 + ACP + 11-methyl-3-oxo-dodecanoyl-ACP | cytosol | 2.3.1.0 | peg.1089 and peg.1090 | -
rxn05397: 11-methyl-3-oxo-dodecanoyl-ACP:NADP+ oxidoreductase | NADPH + H+ + 11-methyl-3-oxo-dodecanoyl-ACP <-> NADP + 11-methyl-3-hydroxy-dodecanoyl-ACP | cytosol | 1.1.1.0 | (peg.3308) or (peg.3659) or (peg.3896) or (peg.4503) | -
rxn05398: 11-methyl-3-hydroxy-dodecanoyl-ACP hydro-lyase | 11-methyl-3-hydroxy-dodecanoyl-ACP <-> H2O + 11-methyl-trans-dodec-2-enoyl-ACP | cytosol | 4.2.1.0 | peg.5095 | -
rxn05442: 11-methyl-trans-dodec-2-enoyl-ACP:NAD+ oxidoreductase (A-specific) | NADH + H+ + 11-methyl-trans-dodec-2-enoyl-ACP -> NAD + 11-methyl-dodecanoyl-ACP | cytosol | 1.3.1.0 | peg.1132 | -
rxn05400: 11-methyl-dodecanoyl-ACP:malonyl-[acyl-carrier-protein] C-acyltransferase (decarboxylating) | H+ + Malonyl-acyl-carrierprotein- + 11-methyl-dodecanoyl-ACP -> CO2 + ACP + 13-methyl-3-oxo-tetra-decanoyl-ACP | cytosol | 2.3.1.0 | peg.1089 and peg.1090 | -
rxn05401: 13-methyl-3-oxo-tetra-decanoyl-ACP:NADP+ oxidoreductase | NADPH + H+ + 13-methyl-3-oxo-tetra-decanoyl-ACP <-> NADP + 13-methyl-3-hydroxy-tetra-decanoyl-ACP | cytosol | 1.1.1.0 | (peg.3308) or (peg.3659) or (peg.3896) or (peg.4503) | -
rxn05402: 13-methyl-3-hydroxy-tetra-decanoyl-ACP hydro-lyase | 13-methyl-3-hydroxy-tetra-decanoyl-ACP <-> H2O + 13-methyl-trans-tetra-dec-2-enoyl-ACP | cytosol | 4.2.1.0 | peg.5095 | -
rxn05443: 13-methyl-trans-tetra-dec-2-enoyl-ACP:NAD+ oxidoreductase (A-specific) | NADH + H+ + 13-methyl-trans-tetra-dec-2-enoyl-ACP -> NAD + 13-methyl-tetra-decanoyl-ACP | cytosol | 1.3.1.0 | peg.1132 | -
rxn05404: 13-methyl-tetra-decanoyl-ACP:malonyl-[acyl-carrier-protein] C-acyltransferase (decarboxylating) | H+ + Malonyl-acyl-carrierprotein- + 13-methyl-tetra-decanoyl-ACP -> CO2 + ACP + 15-methyl-3-oxo-hexa-decanoyl-ACP | cytosol | 2.3.1.0 | peg.1089 and peg.1090 | -
rxn05405: 15-methyl-3-oxo-hexa-decanoyl-ACP:NADP+ oxidoreductase | NADPH + H+ + 15-methyl-3-oxo-hexa-decanoyl-ACP <-> NADP + 15-methyl-3-hydroxy-hexa-decanoyl-ACP | cytosol | 1.1.1.0 | (peg.3308) or (peg.3659) or (peg.3896) or (peg.4503) | -
rxn05406: 15-methyl-3-hydroxy-hexa-decanoyl-ACP hydro-lyase | 15-methyl-3-hydroxy-hexa-decanoyl-ACP <-> H2O + 15-methyl-trans-hexa-dec-2-enoyl-ACP | cytosol | 4.2.1.0 | peg.5095 | -
rxn05444: 15-methyl-trans-hexa-dec-2-enoyl-ACP:NAD+ oxidoreductase (A-specific) | NADH + H+ + 15-methyl-trans-hexa-dec-2-enoyl-ACP -> NAD + 15-methyl-hexa-decanoyl-ACP | cytosol | 1.3.1.0 | peg.1132 | -
rxn05410: 4-methyl-3-oxo-pentanoyl-ACP:NADP+ oxidoreductase | NADPH + H+ + 4-methyl-3-oxo-pentanoyl-ACP <-> NADP + 4-methyl-3-hydroxy-pentanoyl-ACP | cytosol | 1.1.1.0 | (peg.3308) or (peg.3659) or (peg.3896) or (peg.4503) | -
rxn05411: 4-methyl-3-hydroxy-pentanoyl-ACP hydro-lyase | 4-methyl-3-hydroxy-pentanoyl-ACP <-> H2O + 4-methyl-trans-pent-2-enoyl-ACP | cytosol | 4.2.1.0 | peg.5095 | -
rxn05445: 4-methyl-trans-pent-2-enoyl-ACP:NAD+ oxidoreductase (A-specific) | NADH + H+ + 4-methyl-trans-pent-2-enoyl-ACP -> NAD + 4-methyl-pentanoyl-ACP | cytosol | 1.3.1.0 | peg.1132 | -
rxn05413: 4-methyl-pentanoyl-ACP:malonyl-[acyl-carrier-protein] C-acyltransferase (decarboxylating) | H+ + Malonyl-acyl-carrierprotein- + 4-methyl-pentanoyl-ACP -> CO2 + ACP + 6-methyl-3-oxo-heptanoyl-ACP | cytosol | 2.3.1.0 | peg.1089 and peg.1090 | -
rxn05414: 6-methyl-3-oxo-heptanoyl-ACP:NADP+ oxidoreductase | NADPH + H+ + 6-methyl-3-oxo-heptanoyl-ACP <-> NADP + 6-methyl-3-hydroxy-heptanoyl-ACP | cytosol | 1.1.1.0 | (peg.3308) or (peg.3659) or (peg.3896) or (peg.4503) | -
rxn05415: 6-methyl-3-hydroxy-heptanoyl-ACP hydro-lyase | 6-methyl-3-hydroxy-heptanoyl-ACP <-> H2O + 6-methyl-trans-hept-2-enoyl-ACP | cytosol | 4.2.1.0 | peg.5095 | -
rxn05446: 6-methyl-trans-hept-2-enoyl-ACP:NAD+ oxidoreductase (A-specific) | NADH + H+ + 6-methyl-trans-hept-2-enoyl-ACP -> NAD + 6-methyl-heptanoyl-ACP | cytosol | 1.3.1.0 | peg.1132 | -
rxn05417: 6-methyl-heptanoyl-ACP:malonyl-[acyl-carrier-protein] C-acyltransferase (decarboxylating) | H+ + Malonyl-acyl-carrierprotein- + 6-methyl-heptanoyl-ACP -> CO2 + ACP + 8-methyl-3-oxo-nonanoyl-ACP | cytosol | 2.3.1.0 | peg.1089 and peg.1090 | -
rxn05418: 8-methyl-3-oxo-nonanoyl-ACP:NADP+ oxidoreductase | NADPH + H+ + 8-methyl-3-oxo-nonanoyl-ACP <-> NADP + 8-methyl-3-hydroxy-nonanoyl-ACP | cytosol | 1.1.1.0 | (peg.3308) or (peg.3659) or (peg.3896) or (peg.4503) | -
rxn05419: 8-methyl-3-hydroxy-nonanoyl-ACP hydro-lyase | 8-methyl-3-hydroxy-nonanoyl-ACP <-> H2O + 8-methyl-trans-non-2-enoyl-ACP | cytosol | 4.2.1.0 | peg.5095 | -
rxn05447: 8-methyl-trans-non-2-enoyl-ACP:NAD+ oxidoreductase (A-specific) | NADH + H+ + 8-methyl-trans-non-2-enoyl-ACP -> NAD + 8-methyl-nonanoyl-ACP | cytosol | 1.3.1.0 | peg.1132 | -
rxn05421: 8-methyl-nonanoyl-ACP:malonyl-[acyl-carrier-protein] C-acyltransferase (decarboxylating) | H+ + Malonyl-acyl-carrierprotein- + 8-methyl-nonanoyl-ACP -> CO2 + ACP + 10-methyl-3-oxo-undecanoyl-ACP | cytosol | 2.3.1.0 | peg.1089 and peg.1090 | -
rxn05422: 10-methyl-3-oxo-undecanoyl-ACP:NADP+ oxidoreductase | NADPH + H+ + 10-methyl-3-oxo-undecanoyl-ACP <-> NADP + 10-methyl-3-hydroxy-undecanoyl-ACP | cytosol | 1.1.1.0 | (peg.3308) or (peg.3659) or (peg.3896) or (peg.4503) | -
rxn05423: 10-methyl-3-hydroxy-undecanoyl-ACP hydro-lyase | 10-methyl-3-hydroxy-undecanoyl-ACP <-> H2O + 10-methyl-trans-undec-2-enoyl-ACP | cytosol | 4.2.1.0 | peg.5095 | -
rxn05448: 10-methyl-trans-undec-2-enoyl-ACP:NAD+ oxidoreductase (A-specific) | NADH + H+ + 10-methyl-trans-undec-2-enoyl-ACP -> NAD + 10-methyl-undecanoyl-ACP | cytosol | 1.3.1.0 | peg.1132 | -
rxn05425: 10-methyl-undecanoyl-ACP:malonyl-[acyl-carrier-protein] C-acyltransferase (decarboxylating) | H+ + Malonyl-acyl-carrierprotein- + 10-methyl-undecanoyl-ACP -> CO2 + ACP + 12-methyl-3-oxo-tridecanoyl-ACP | cytosol | 2.3.1.0 | peg.1089 and peg.1090 | -
rxn05426: 12-methyl-3-oxo-tridecanoyl-ACP:NADP+ oxidoreductase | NADPH + H+ + 12-methyl-3-oxo-tridecanoyl-ACP <-> NADP + 12-methyl-3-hydroxy-tridecanoyl-ACP | cytosol | 1.1.1.0 | (peg.3308) or (peg.3659) or (peg.3896) or (peg.4503) | -
rxn05427: 12-methyl-3-hydroxy-tridecanoyl-ACP hydro-lyase | 12-methyl-3-hydroxy-tridecanoyl-ACP <-> H2O + 12-methyl-trans-tridec-2-enoyl-ACP | cytosol | 4.2.1.0 | peg.5095 | -
rxn05449: 12-methyl-trans-tridec-2-enoyl-ACP:NAD+ oxidoreductase (A-specific) | NADH + H+ + 12-methyl-trans-tridec-2-enoyl-ACP -> NAD + 12-methyl-tridecanoyl-ACP | cytosol | 1.3.1.0 | peg.1132 | -
rxn05429: 12-methyl-tridecanoyl-ACP:malonyl-[acyl-carrier-protein] C-acyltransferase (decarboxylating) | H+ + Malonyl-acyl-carrierprotein- + 12-methyl-tridecanoyl-ACP -> CO2 + ACP + 14-methyl-3-oxo-pentadecanoyl-ACP | cytosol | 2.3.1.0 | peg.1089 and peg.1090 | -
rxn05430: 14-methyl-3-oxo-pentadecanoyl-ACP:NADP+ oxidoreductase | NADPH + H+ + 14-methyl-3-oxo-pentadecanoyl-ACP <-> NADP + 14-methyl-3-hydroxy-pentadecanoyl-ACP | cytosol | 1.1.1.0 | (peg.3308) or (peg.3659) or (peg.3896) or (peg.4503) | -
rxn05431: 14-methyl-3-hydroxy-pentadecanoyl-ACP hydro-lyase | 14-methyl-3-hydroxy-pentadecanoyl-ACP <-> H2O + 14-methyl-trans-pentadec-2-enoyl-ACP | cytosol | 4.2.1.0 | peg.5095 | -
rxn05450: 14-methyl-trans-pentadec-2-enoyl-ACP:NAD+ oxidoreductase (A-specific) | NADH + H+ + 14-methyl-trans-pentadec-2-enoyl-ACP -> NAD + 14-methyl-pentadecanoyl-ACP | cytosol | 1.3.1.0 | peg.1132 | -
rxn02222: Indole-3-acetamide amidohydrolase | H2O + Indole-3-acetamide -> NH3 + Indoleacetate | cytosol | 3.5.1.4 | peg.3916 | -
rxn05252: FACOAL170(ISO) | ATP + CoA + H+ + fa11 -> PPi + AMP + fa11coa | cytosol | 6.2.1.3 | (peg.3183) or (peg.3379) or (peg.4397) or (peg.816) | -
rxn05466: Ammonia transport via diffusion | NH3 [extracellular] <-> NH3 [cytosol] | several | - | peg.5380 | -
rxn08707: Heme O synthase | H2O + Heme + Farnesyldiphosphate <-> PPi + hemeO | cytosol | 2.5.1.- | peg.3821 | -
rxn05536: Dipeptide transport via ABC system (met-ala) | H2O [cytosol] + ATP [cytosol] + met-L-ala-L [extracellular] -> ADP [cytosol] + Phosphate [cytosol] + H+ [cytosol] + met-L-ala-L [cytosol] | several | 3.A.1.5.- | (peg.1095 and peg.1096 and peg.1097 and peg.1098 and peg.1099) or (peg.176 and peg.177) or (peg.180) or (peg.1871) or (peg.218 and peg.219) or (peg.4371 and peg.4372) or (peg.5350 and peg.614 and peg.616) or (peg.5360 and peg.5361 and peg.5362) or (peg.845) or (peg.848) | -
rxn05155: L-Glutamine-ABC transport | H2O [cytosol] + ATP [cytosol] + L-Glutamine [extracellular] -> ADP [cytosol] + Phosphate [cytosol] + L-Glutamine [cytosol] + H+ [cytosol] | several | 3.6.3.21, 7.4.2.1 | (peg.340) or (peg.598 and peg.599 and peg.600 and peg.601) | -
rxn05168: L-Valine-ABC transport | H2O [cytosol] + ATP [cytosol] + L-Valine [extracellular] -> ADP [cytosol] + Phosphate [cytosol] + H+ [cytosol] + L-Valine [cytosol] | several | 3.6.3.22 | peg.1768 and peg.1770 and peg.1771 and peg.1772 and peg.1773 | -
rxn05669: L-valine transport in via proton symport | H+ [extracellular] + L-Valine [extracellular] <-> H+ [cytosol] + L-Valine [cytosol] | several | - | (peg.1343) or (peg.1891) or (peg.2891) or (peg.4423) or (peg.5462 and peg.5463) or (peg.645) or (peg.748) | -
rxn05544: Dipeptide transport via ABC system (ala-leu) | H2O [cytosol] + ATP [cytosol] + Ala-Leu [extracellular] -> ADP [cytosol] + Phosphate [cytosol] + H+ [cytosol] + Ala-Leu [cytosol] | several | 3.6.3.23, 3.A.1.5.- | (peg.1095 and peg.1096 and peg.1097 and peg.1098 and peg.1099) or (peg.176 and peg.177) or (peg.180) or (peg.1871) or (peg.218 and peg.219) or (peg.4371 and peg.4372) or (peg.5350 and peg.614 and peg.616) or (peg.5360 and peg.5361 and peg.5362) or (peg.845) or (peg.848) | -
rxn05549: Deoxyribose transport via ABC system | H2O [cytosol] + ATP [cytosol] + Thyminose [extracellular] -> ADP [cytosol] + Phosphate [cytosol] + H+ [cytosol] + Thyminose [cytosol] | several | 3.6.3.17 | peg.622 and peg.623 and peg.624 and peg.625 | -
rxn05181: Betaine-ABC transport | H2O [cytosol] + ATP [cytosol] + BET [extracellular] -> ADP [cytosol] + Phosphate [cytosol] + H+ [cytosol] + BET [cytosol] | several | 3.A.1.12.- | (peg.2093 and peg.2094) or (peg.2562 and peg.2563 and peg.2564) | -
rxn05579: betaine (glycine betaine) transport in/out via proton symport | H+ [extracellular] + BET [extracellular] <-> H+ [cytosol] + BET [cytosol] | several | 2.A.1.6.- | (peg.5070) or (peg.517) | -
rxn05616: magnesium transport in/out via permease (no H+) | Mg_Mg [extracellular] -> Mg_Mg [cytosol] | several | 1.A.35.-.- | peg.3967 | -
rxn02186: 2,3-Dihydroxy-3-methylbutanoate:NADP+ oxidoreductase (isomerizing) | NADPH + H+ + ALCTT <-> NADP + 2,3-Dihydroxy-isovalerate | cytosol | 1.1.1.86 | (peg.1304) or (peg.1697) | -
rxn12848: Gly-Cys ABC transporters | H2O [cytosol] + ATP [cytosol] + Gly-Cys [extracellular] -> ADP [cytosol] + Phosphate [cytosol] + Gly-Cys [cytosol] | several | 3.A.1.5.- | (peg.1095 and peg.1096 and peg.1097 and peg.1098 and peg.1099) or (peg.176 and peg.177) or (peg.180) or (peg.1871) or (peg.218 and peg.219) or (peg.4371 and peg.4372) or (peg.5350 and peg.614 and peg.616) or (peg.5360 and peg.5361 and peg.5362) or (peg.845) or (peg.848) | -
rxn05614: L-methionine R-oxide transport via ABC system | H2O [cytosol] + ATP [cytosol] + L-methionine R-oxide [extracellular] -> ADP [cytosol] + Phosphate [cytosol] + H+ [cytosol] + L-methionine R-oxide [cytosol] | several | - | (peg.165 and peg.166 and peg.167) or (peg.289 and peg.290 and peg.291) or (peg.4828 and peg.4829 and peg.4830 and peg.4831) | -
rxn10304: isopentadecanoyl-lipoteichoic acid synthesis (n=24), linked, glucose substituted | 24 UDP-glucose + Isopentadecanoyllipoteichoic acid (n=24), linked, unsubstituted <-> 24 UDP + Isopentadecanoyllipoteichoic acid (n=24), linked, glucose substituted | cytosol | 2.4.1.52 | peg.5245 | -
rxn05557: iron (III) dicitrate transport via ABC system | H2O [cytosol] + ATP [cytosol] + 2 Citrate [extracellular] + fe3 [extracellular] -> ADP [cytosol] + Phosphate [cytosol] + H+ [cytosol] + 2 Citrate [cytosol] + fe3 [cytosol] | several | - | (peg.3542 and peg.3544) or (peg.575 and peg.576) | -
rxn00056: Fe(II):oxygen oxidoreductase | O2 + 4 H+ + 4 Fe2+ <-> 2 H2O + 4 fe3 | cytosol | 1.16.3.1 | (peg.1845) or (peg.4897) | -
rxn05161: L-Leucine-ABC transport | H2O [cytosol] + ATP [cytosol] + L-Leucine [extracellular] -> ADP [cytosol] + Phosphate [cytosol] + H+ [cytosol] + L-Leucine [cytosol] | several | 3.6.3.22 | peg.1768 and peg.1770 and peg.1771 and peg.1772 and peg.1773 | -
rxn10283: isoheptadecanoyl-UDP-glucosyltransferase (monoglucosyl) | UDP-glucose + 1,2-Diisoheptadecanoyl-sn-glycerol <-> UDP + Monoglucosyl-1,2 diisoheptadecanoylglycerol | cytosol | - | peg.475 | -
rxn10274: isoheptadecanoyl-UDP-glucosyltransferase (diglucosyl) | UDP-glucose + Monoglucosyl-1,2 diisoheptadecanoylglycerol <-> UDP + Diglucosyl-1,2 diisoheptadecanoylglycerol | cytosol | - | peg.475 | -
rxn10322: isopentadecanoyl-lipoteichoic acid synthesis (n=24), unlinked, D-alanine substituted | 24 ATP + 24 D-Alanine + Isopentadecanoyllipoteichoic acid (n=24), linked, unsubstituted -> 24 PPi + 24 AMP + Isopentadecanoyllipoteichoic acid (n=24), linked, D-alanine substituted | cytosol | - | peg.1272 | -
rxn07584: ATP:lipoate adenylyltransferase | ATP + H+ + Lipoate <-> PPi + Lipoyl-AMP | cytosol | 2.7.7.63 | (peg.4087) or (peg.5213) | -
rxn05201: Hypoxanthine ion-coupled transport | H+ [extracellular] + HYXN [extracellular] <-> H+ [cytosol] + HYXN [cytosol] | several | - | (peg.250) or (peg.649) or (peg.700) | -
rxn03483: 2',3'-Cyclic GMP 3'-nucleotidohydrolase | H2O + 2',3'-Cyclic GMP -> Gp | cytosol | 3.1.4.16 | (peg.4006) or (peg.5503) or (peg.5586) | -
rxn05229: NCAIR synthetase and NCAIR mutase | ATP + H2CO3 + AIR -> ADP + Phosphate + H+ + 5'-Phosphoribosyl-4-carboxy-5-aminoimidazole | cytosol | - | peg.266 and peg.267 | -
rxn10042: ATP synthase (four protons for one ATP) | ADP [cytosol] + Phosphate [cytosol] + 4 H+ [extracellular] <-> H2O [cytosol] + ATP [cytosol] + 3 H+ [cytosol] | several | 3.6.3.14, 7.1.2.2 | (peg.3133) or (peg.4643) or (peg.5132 and peg.5133 and peg.5134 and peg.5135 and peg.5136 and peg.5137 and peg.5138 and peg.5139 and peg.5140) or (peg.893) | -
rxn05505: arsenobetaine transport in via proton symport | H+ [extracellular] + ARSENOBETAINE [extracellular] <-> H+ [cytosol] + ARSENOBETAINE [cytosol] | several | - | (peg.5070) or (peg.517) | -
rxn01343: ATP:Sedoheptulose 7-phosphate 1-phosphotransferase | ATP + Sedoheptulose7-phosphate <-> ADP + Sedoheptulose 1,7-bisphosphate | cytosol | 2.7.1.11 | peg.4475 | -
rxn10286: isopentadecanoyl-UDP-glucosyltransferase (monoglucosyl) | UDP-glucose + 1,2-Diisopentadecanoyl-sn-glycerol <-> UDP + Monoglucosyl-1,2 diisopentadecanoylglycerol | cytosol | - | peg.475 | -
rxn10277: isopentadecanoyl-UDP-glucosyltransferase (diglucosyl) | UDP-glucose + Monoglucosyl-1,2 diisopentadecanoylglycerol <-> UDP + Diglucosyl-1,2 diisopentadecanoylglycerol | cytosol | - | peg.475 | -
rxn02853: Imidazole acetaldehyde:NAD+ oxidoreductase | H2O + NAD + Imidazole acetaldehyde <-> NADH + 2 H+ + 4-Imidazoleacetate | cytosol | 1.2.1.3 | (peg.1192) or (peg.3307) | -
rxn05307: SERt2 | L-Serine [extracellular] + H+ [extracellular] <-> L-Serine [cytosol] + H+ [cytosol] | several | 2.A.42.-.- | (peg.3023) or (peg.3162) | -
rxn05316: INSt2r | H+ [extracellular] + Inosine [extracellular] <-> H+ [cytosol] + Inosine [cytosol] | several | - | (peg.1732) or (peg.2752) | -
rxn10168: Potassium ABC transporter | H2O [cytosol] + ATP [cytosol] + K+ [extracellular] -> ADP [cytosol] + Phosphate [cytosol] + H+ [cytosol] + K+ [cytosol] | several | 3.6.3.10, 3.6.3.12, 7.2.2.d | peg.692 and peg.693 and peg.694 | -
rxn10288: isohexadecanoyl-UDP-glucosyltransferase (monoglucosyl) | UDP-glucose + 1,2-Diisohexadecanoyl-sn-glycerol <-> UDP + Monoglucosyl-1,2 diisohexadecanoylglycerol | cytosol | - | peg.475 | -
rxn10279: isohexadecanoyl-UDP-glucosyltransferase (diglucosyl) | UDP-glucose + Monoglucosyl-1,2 diisohexadecanoylglycerol <-> UDP + Diglucosyl-1,2 diisohexadecanoylglycerol | cytosol | - | peg.475 | -
rxn05189: Fe(III)dicitrate-ABC transport | H2O [cytosol] + ATP [cytosol] + Fe(III)dicitrate [extracellular] -> ADP [cytosol] + Phosphate [cytosol] + H+ [cytosol] + Fe(III)dicitrate [cytosol] | several | 3.6.3.34, 7.2.2.r | (peg.3544) or (peg.575 and peg.576) | -
rxn05621: methanesulfonate transport via ABC system | H2O [cytosol] + ATP [cytosol] + methanesulfonate [extracellular] -> ADP [cytosol] + Phosphate [cytosol] + H+ [cytosol] + methanesulfonate [cytosol] | several | - | peg.2684 and peg.2685 and peg.2686 | -
rxn08468: FMNH2-dependent monooxygenase (methanesulfonate) | O2 + FMNH2 + methanesulfonate -> H2O + FMN + Formaldehyde + Sulfite | cytosol | 1.14.14.34 | peg.2683 | -
rxn05145: Orthophosphate-ABC transport | H2O [cytosol] + ATP [cytosol] + Phosphate [extracellular] <-> ADP [cytosol] + 2 Phosphate [cytosol] + H+ [cytosol] | several | 3.6.3.27, 3.A.1.7.-, 7.3.2.1 | (peg.4146 and peg.4148 and peg.4149 and peg.4147) or (peg.668 and peg.669 and peg.670) | -
rxn05460: 3-Oxooctodecanoyl-ACP:malonyl-[acyl-carrier-protein] C-acyltransferase (decarboxylating) | H+ + hexadecanoyl-acp + Malonyl-acyl-carrierprotein- -> CO2 + ACP + 3-Oxooctodecanoyl-ACP | cytosol | 2.3.1.0 | peg.1089 and peg.1090 | -
rxn05461: 3-Hydroxyoctodecanoyl-ACP:NADP+ oxidoreductase | NADPH + H+ + 3-Oxooctodecanoyl-ACP <-> NADP + 3-Hydroxyoctodecanoyl-ACP | cytosol | 1.1.1.0 | (peg.3308) or (peg.3659) or (peg.3896) or (peg.4503) | -
rxn05462: trans-Octodec-2-enoyl-ACP hydro-lyase | 3-Hydroxyoctodecanoyl-ACP <-> H2O + trans-Octodec-2-enoyl-ACP | cytosol | 4.2.1.0 | peg.5095 | -
rxn05464: trans-Octodec-2-enoyl-ACP:NAD+ oxidoreductase (A-specific) | NADH + H+ + trans-Octodec-2-enoyl-ACP -> NAD + Octodecanoyl-ACP | cytosol | 1.3.1.0 | peg.1132 | -
rxn10281: myristoyl-UDP-glucosyltransferase (monoglucosyl) | UDP-glucose + 1,2-Diacyl-sn-glycerol ditetradecanoyl <-> UDP + Monoglucosyl-1,2 dimyristoylglycerol | cytosol | - | peg.475 | -
rxn10272: myristoyl-UDP-glucosyltransferase (diglucosyl) | UDP-glucose + Monoglucosyl-1,2 dimyristoylglycerol <-> UDP + Diglucosyl-1,2 dimyristoylglycerol | cytosol | - | peg.475 | -
rxn05555: iron (II) transport via ABC system | H2O [cytosol] + ATP [cytosol] + Fe2+ [extracellular] -> ADP [cytosol] + Phosphate [cytosol] + H+ [cytosol] + Fe2+ [cytosol] | several | - | (peg.4683) or (peg.5355) | -
rxn03241: (S)-3-Hydroxytetradecanoyl-CoA hydro-lyase | (S)-3-Hydroxytetradecanoyl-CoA <-> H2O + (2E)-Tetradecenoyl-CoA | cytosol | 4.2.1.17 | peg.4395 | -
rxn10014: acyl-CoA dehydrogenase (tetradecanoyl-CoA) | NADH + H+ + (2E)-Tetradecenoyl-CoA -> NAD + Myristoyl-CoA | cytosol | 1.3.99.3 | (peg.2859) or (peg.5170) | -
rxn10316: palmitoyl-lipoteichoic acid synthesis (n=24), unlinked, D-alanine substituted | 24 ATP + 24 D-Alanine + Palmitoyllipoteichoic acid (n=24), linked, unsubstituted -> 24 PPi + 24 AMP + Palmitoyllipoteichoic acid (n=24), linked, D-alanine substituted | cytosol | - | peg.1272 | -
rxn00212: UDPglucose pyrophosphohydrolase | H2O + UDP-glucose -> Glucose-1-phosphate + UMP | cytosol | 3.6.1.8 | peg.5639 | -
rxn10299: myristoyl-lipoteichoic acid synthesis (n=24), linked, glucose substituted | 24 UDP-glucose + Myristoyllipoteichoic acid (n=24), linked, unsubstituted <-> 24 UDP + Myristoyllipoteichoic acid (n=24), linked, glucose substituted | cytosol | 2.4.1.52 | peg.5245 | -
rxn12851: Gly-Try ABC transporters | H2O [cytosol] + ATP [cytosol] + Gly-Tyr [extracellular] -> ADP [cytosol] + Phosphate [cytosol] + Gly-Tyr [cytosol] | several | 3.A.1.5.- | (peg.1095 and peg.1096 and peg.1097 and peg.1098 and peg.1099) or (peg.176 and peg.177) or (peg.180) or (peg.1871) or (peg.218 and peg.219) or (peg.4371 and peg.4372) or (peg.5350 and peg.614 and peg.616) or (peg.5360 and peg.5361 and peg.5362) or (peg.845) or (peg.848) | -
rxn10324: isohexadecanoyl-lipoteichoic acid synthesis (n=24), unlinked, D-alanine substituted | 24 ATP + 24 D-Alanine + Isohexadecanoyllipoteichoic acid (n=24), linked, unsubstituted -> 24 PPi + 24 AMP + Isohexadecanoyllipoteichoic acid (n=24), linked, D-alanine substituted | cytosol | - | peg.1272 | -
rxn10122: NADH dehydrogenase (ubiquinone-8 & 3.5 protons) | NADH [cytosol] + 4.5 H+ [cytosol] + Ubiquinone-8 [cytosol] <-> NAD [cytosol] + 3.5 H+ [extracellular] + Ubiquinol-8 [cytosol] | several | 1.6.5.3 | peg.5118 and peg.5119 and peg.5120 and peg.5121 and peg.5122 and peg.5123 and peg.5124 and peg.5125 and peg.5126 and peg.5127 and peg.5128 | -
rxn05198: Cytidine ion-coupled transport | H+ [extracellular] + Cytidine [extracellular] <-> H+ [cytosol] + Cytidine [cytosol] | several | - | (peg.1732) or (peg.2752) | -
rxn00707: ITP:cytidine 5'-phosphotransferase | ITP + Cytidine <-> CMP + IDP | cytosol | 2.7.1.48 | peg.1397 | -
rxn05247: FACOAL140(ISO) | ATP + CoA + H+ + fa1 -> PPi + AMP + fa1coa | cytosol | 6.2.1.3 | (peg.3183) or (peg.3379) or (peg.4397) or (peg.816) | -
rxn04454 | Isochorismate -> Pyruvate + SALC | cytosol | 4.1.99.- | peg.4085 | -
rxn09688: deoxyguanosine transport in via proton symport | H+ [extracellular] + Deoxyguanosine [extracellular] <-> H+ [cytosol] + Deoxyguanosine [cytosol] | several | - | (peg.1732) or (peg.2752) | -
rxn05594: Isethionate transport via ABC system | H2O [cytosol] + ATP [cytosol] + Isethionate [extracellular] -> ADP [cytosol] + Phosphate [cytosol] + H+ [cytosol] + Isethionate [cytosol] | several | - | peg.2684 and peg.2685 and peg.2686 | -
rxn08467: FMNH2-dependent monooxygenase | O2 + FMNH2 + Isethionate -> H2O + FMN + Sulfite + Glycolaldehyde | cytosol | 1.14.14.5 | peg.2683 | -
rxn00979: glycolaldehyde:NAD+ oxidoreductase | H2O + NAD + Glycolaldehyde <-> NADH + 2 H+ + Glycolate | cytosol | 1.2.1.21 | GAPFILLING | -
rxn00333: (S)-2-Hydroxy-acid:oxygen 2-oxidoreductase | O2 + Glycolate -> H2O2 + Glyoxalate | cytosol | 1.1.3.15 | peg.1202 and peg.1203 | -
rxn05493: 2-oxoglutarate transport in via proton symport | 2-Oxoglutarate [extracellular] + H+ [extracellular] <-> 2-Oxoglutarate [cytosol] + H+ [cytosol] | several | 2.A.1.6.- | peg.2310 | -
rxn10473: chlorideion transport out via diffusion | Cl- [extracellular] <-> Cl- [cytosol] | several | - | peg.5233 | -
rxn05223: Biotin ABC transporter | H2O [cytosol] + ATP [cytosol] + BIOT [extracellular] -> ADP [cytosol] + Phosphate [cytosol] + H+ [cytosol] + BIOT [cytosol] | several | - | (peg.3380) or (peg.4764) | -
rxn08975: NADH dehydrogenase (ubiquinone-8 ) | NADH + H+ + Ubiquinone-8 -> NAD + Ubiquinol-8 | cytosol | 1.6.5.2, 1.6.5.3, 1.6.5.9 | (peg.1163) or (peg.2921) or (peg.4773) or (peg.4784) or (peg.4917) | -
rxn05534: Dipeptide transport via ABC system (gly-glu) | H2O [cytosol] + ATP [cytosol] + gly-glu-L [extracellular] -> ADP [cytosol] + Phosphate [cytosol] + H+ [cytosol] + gly-glu-L [cytosol] | several | - | (peg.1095 and peg.1096 and peg.1097 and peg.1098 and peg.1099) or (peg.176 and peg.177) or (peg.180) or (peg.1871) or (peg.218 and peg.219) or (peg.4371 and peg.4372) or (peg.5350 and peg.614 and peg.616) or (peg.5360 and peg.5361 and peg.5362) or (peg.845) or (peg.848) | -
rxn05175: Spermidine-ABC transport | H2O [cytosol] + ATP [cytosol] + Spermidine [extracellular] -> ADP [cytosol] + Phosphate [cytosol] + H+ [cytosol] + Spermidine [cytosol] | several | 3.6.3.31 | peg.1193 and peg.1194 and peg.1195 and peg.1196 | -
rxn05618: manganese transport in via proton symport | Mn2+ [extracellular] + H+ [extracellular] -> Mn2+ [cytosol] + H+ [cytosol] | several | 2.A.55.-.- | peg.1723 | -
rxn05559: formate transport in via proton symport | Formate [extracellular] + H+ [extracellular] <-> Formate [cytosol] + H+ [cytosol] | several | - | (peg.3321) or (peg.3535) | -
rxn00371: Formate:NAD+ oxidoreductase | NAD + Formate -> NADH + CO2 | cytosol | 1.2.1.2 | (peg.3324) or (peg.3327) or (peg.550 and peg.551) | -
rxn00002: Urea-1-carboxylate amidohydrolase | H2O + 3 H+ + Allophanate -> 2 CO2 + 2 NH3 | cytosol | 3.5.1.54 | peg.2851 and peg.2852 | -
rxn05683: butanoate transport in via proton symport | H+ [extracellular] + Butyrate [extracellular] <-> H+ [cytosol] + Butyrate [cytosol] | several | - | peg.3070 | -
rxn05149: Manganese-ABC transport | H2O [cytosol] + ATP [cytosol] + Mn2+ [extracellular] -> ADP [cytosol] + Phosphate [cytosol] + Mn2+ [cytosol] + H+ [cytosol] | several | 3.6.3.35, 3.A.1.15.-, 7.2.2.c | peg.2927 and peg.2928 and peg.2929 | -
rxn05619: molybdate transport via ABC system | H2O [cytosol] + ATP [cytosol] + Molybdate [extracellular] -> ADP [cytosol] + Phosphate [cytosol] + H+ [cytosol] + Molybdate [cytosol] | several | 3.6.3.29, 3.A.1.8.- | peg.192 and peg.194 and peg.5319 and peg.5320 | -
rxn05656: sulfoacetate transport via ABC system | H2O [cytosol] + ATP [cytosol] + Sulfoacetate [extracellular] -> ADP [cytosol] + Phosphate [cytosol] + H+ [cytosol] + Sulfoacetate [cytosol] | several | - | peg.2684 and peg.2685 and peg.2686 | -
rxn08471: FMNH2-dependent monooxygenase (sulfoacetate) | O2 + FMNH2 + Sulfoacetate -> H2O + Glyoxalate + FMN + Sulfite | cytosol | - | peg.2683 | -
rxn03239: (S)-3-Hydroxyhexadecanoyl-CoA:NAD+ oxidoreductase | NAD + (S)-3-Hydroxyhexadecanoyl-CoA <-> NADH + H+ + 3-Oxopalmitoyl-CoA | cytosol | 1.1.1.35 | peg.5172 | -
rxn05199: Uridine ion-coupled transport | H+ [extracellular] + Uridine [extracellular] <-> H+ [cytosol] + Uridine [cytosol] | several | - | (peg.1732) or (peg.2752) | -
rxn05158: sn-Glycerol ABC transport | H2O [cytosol] + ATP [cytosol] + Glycerol-3-phosphate [extracellular] -> ADP [cytosol] + Phosphate [cytosol] + H+ [cytosol] + Glycerol-3-phosphate [cytosol] | several | 3.6.3.20, 7.6.2.j | peg.528 and peg.529 and peg.530 and peg.531 | -
rxn05596: potassium transport out via proton antiport | H+ [extracellular] + K+ [cytosol] <-> H+ [cytosol] + K+ [extracellular] | several | 2.A.37.-.- | (peg.1217) or (peg.3855) | -
rxn03246: (S)-Hydroxyoctanoyl-CoA:NAD+ oxidoreductase | NAD + (S)-Hydroxyoctanoyl-CoA <-> NADH + H+ + 3-Oxooctanoyl-CoA | cytosol | 1.1.1.35 | peg.5172 | -
rxn02166: 4-Nitrophenyl phosphate phosphohydrolase | H2O + 4-Nitrophenyl phosphate -> Phosphate + H+ + PNP | cytosol | 3.1.3.1 | (peg.2761) or (peg.4224) | -
rxn05248: FACOAL150(anteiso) | ATP + CoA + H+ + fa4 -> PPi + AMP + fa4coa | cytosol | 6.2.1.3 | (peg.3183) or (peg.3379) or (peg.4397) or (peg.816) | -
rxn04750: (S)-3-hydroxyacyl-CoA:NAD+ oxidoreductase | NAD + (3S)-3-Hydroxyadipyl-CoA <-> NADH + H+ + 3-Oxoadipyl-CoA | cytosol | 1.1.1.35 | peg.5172 | -
rxn03242: (S)-3-Hydroxydodecanoyl-CoA:NAD+ oxidoreductase | NAD + (S)-3-Hydroxydodecanoyl-CoA <-> NADH + H+ + 3-Oxododecanoyl-CoA | cytosol | 1.1.1.35 | peg.5172 | -
rxn01459: 4-Aminobutyraldehyde:NAD+ oxidoreductase | H2O + NADP + 4-Aminobutanal <-> NADPH + 2 H+ + GABA | cytosol | 1.2.1.3 | (peg.1192) or (peg.3307) | -
rxn01851: 4-aminobutanal:NAD+ 1-oxidoreductase | H2O + NAD + 4-Aminobutanal <-> NADH + 2 H+ + GABA | cytosol | 1.2.1.3 | (peg.1192) or (peg.3307) | -
rxn05564: 4-aminobutyrate transport in via proton symport | H+ [extracellular] + GABA [extracellular] <-> H+ [cytosol] + GABA [cytosol] | several | - | peg.3531 | -
rxn05539: Dipeptide transport via ABC system (cgly) | H2O [cytosol] + ATP [cytosol] + Cys-Gly [extracellular] -> ADP [cytosol] + Phosphate [cytosol] + H+ [cytosol] + Cys-Gly [cytosol] | several | 3.6.3.23, 3.A.1.5.- | (peg.1095 and peg.1096 and peg.1097 and peg.1098 and peg.1099) or (peg.176 and peg.177) or (peg.180) or (peg.1871) or (peg.218 and peg.219) or (peg.4371 and peg.4372) or (peg.5350 and peg.614 and peg.616) or (peg.5360 and peg.5361 and peg.5362) or (peg.845) or (peg.848) | -
rxn00449 | L-Ascorbate + H+ <-> L-xylo-Hexulonolactone | cytosol | 1.1.3.8 | peg.634 | -
rxn10280: palmitoyl-UDP-glucosyltransferase (monoglucosyl) | UDP-glucose + 1,2-Diacyl-sn-glycerol dihexadecanoyl <-> UDP + Monoglucosyl-1,2 dipalmitoylglycerol | cytosol | - | peg.475 | -
rxn10271: palmitoyl-UDP-glucosyltransferase (diglucosyl) | UDP-glucose + Monoglucosyl-1,2 dipalmitoylglycerol <-> UDP + Diglucosyl-1,2 dipalmitoylglycerol | cytosol | - | peg.475 | -
rxn10046: menauinol oxidase (7:2 protons) | 0.5 O2 [cytosol] + 4 H+ [cytosol] + mql7 [cytosol] -> H2O [cytosol] + 4 H+ [extracellular] + Menaquinone 7 [cytosol] | several | - | peg.655 and peg.656 and peg.657 and peg.658 | -
rxn10044: cytochrome-c reductase (menaquinol 7: 3 protons) | H+ [cytosol] + 2 Cytochrome c3+ [cytosol] + mql7 [cytosol] <-> 3 H+ [extracellular] + 2 Cytochrome c2+ [cytosol] + Menaquinone 7 [cytosol] | several | 1.10.2.2 | peg.1422 and peg.1423 and peg.1424 | -
rxn10043: cytochrome-c oxidase (H+/e- = 2) | 0.5 O2 [cytosol] + 6 H+ [cytosol] + 2 Cytochrome c2+ [cytosol] <-> H2O [cytosol] + 4 H+ [extracellular] + 2 Cytochrome c3+ [cytosol] | several | 1.9.3.1 | peg.3817 and peg.3818 and peg.3819 and peg.3820 | -